One subsystem of Gut microbiome atlas model msp_0964, a genome-scale metabolic model of [Clostridium] sp. CAG:571 (metagenomic species pangenome msp_0964): 3 reactions.
The model file names no subsystems; reactions are grouped by the subsystem or pathway that their identifiers have in BiGG, VMH, KEGG or MetaCyc, so a group may be only a fragment of its pathway.

1. Acetyl-CoA:orthophosphate acetyltransferase, EC 2.3.1.8
   Phosphate + Acetyl-CoA + H+ <-> CoA + Acetylphosphate  (cytosol)

2. ATP:acetate phosphotransferase, EC 2.7.2.1, 2.7.2.15
   ADP + Acetylphosphate -> ATP + Acetate + H+  (cytosol)

3. rxn01758
   H2O + NAD + 3-Sulfinoalanine -> NADH + H+ + L-Cysteate  (cytosol)

Subsystem: Taurine and hypotaurine metabolism